Pathway: Vitamin B6 metabolism - Acidovorax carolinensis NA3
KEGG pathway acin00750
Organism: Acidovorax carolinensis NA3 (Prokaryotes > Bacteria > Betaproteobacteria > Acidovorax)
Genes are placed on KEGG's reference pathway by orthology. The organism may not use every step.
Class: Metabolism > Metabolism of cofactors and vitamins

[Pyridoxal phosphate biosynthesis, erythrose-4P => pyridoxal-P (module M00124, partly present)]
1. D-Erythrose 4-phosphate <=> 4-Phospho-D-erythronate. Reaction R01825. No gene is listed for this step.
2. 4-Phospho-D-erythronate <=> 2-Oxo-3-hydroxy-4-phosphobutanoate. Reaction R04210. No gene is listed for this step.
3. 2-Oxo-3-hydroxy-4-phosphobutanoate <=> O-Phospho-4-hydroxy-L-threonine. O-Phospho-4-hydroxy-L-threonine + 2-Oxoglutarate <=> 2-Oxo-3-hydroxy-4-phosphobutanoate + L-Glutamate (R05085, EC 2.6.1.52). Catalysed by phosphoserine aminotransferase: CBP34_08195.
4. O-Phospho-4-hydroxy-L-threonine => 2-Amino-3-oxo-4-phosphonooxybutyrate. O-Phospho-4-hydroxy-L-threonine + NAD+ <=> 2-Amino-3-oxo-4-phosphonooxybutyrate + NADH + H+ (R05681, EC 1.1.1.262). Catalysed by 4-hydroxythreonine-4-phosphate dehydrogenase: CBP34_15925.
5. 2-Amino-3-oxo-4-phosphonooxybutyrate => 3-Amino-2-oxopropyl phosphate. 2-Amino-3-oxo-4-phosphonooxybutyrate <=> 3-Amino-2-oxopropyl phosphate + CO2 (R07406, EC 1.1.1.262). Catalysed by 4-hydroxythreonine-4-phosphate dehydrogenase: CBP34_15925.
6. 3-Amino-2-oxopropyl phosphate => Pyridoxine phosphate. 3-Amino-2-oxopropyl phosphate + 1-Deoxy-D-xylulose 5-phosphate <=> Pyridoxine phosphate + Orthophosphate + 2 H2O (R05838, EC 2.6.99.2). Catalysed by pyridoxine 5-phosphate synthase: CBP34_14335.
7. Pyridoxine phosphate => Pyridoxal phosphate. Pyridoxine phosphate + Oxygen <=> Hydrogen peroxide + Pyridoxal phosphate (R00278, EC 1.4.3.5). Catalysed by pyridoxamine 5'-phosphate oxidase: CBP34_09600.

[Further reactions]
- O-Phospho-4-hydroxy-L-threonine => 4-Hydroxy-L-threonine. O-Phospho-4-hydroxy-L-threonine + H2O <=> 4-Hydroxy-L-threonine + Orthophosphate (R05086, EC 4.2.3.1). Catalysed by threonine synthase: CBP34_14110.
- Pyridoxine <=> Pyridoxal. Pyridoxine + Oxygen <=> Pyridoxal + Hydrogen peroxide (R01711, EC 1.4.3.5). Catalysed by pyridoxamine 5'-phosphate oxidase: CBP34_09600.
- Pyridoxamine phosphate => Pyridoxal phosphate. Pyridoxamine phosphate + H2O + Oxygen <=> Pyridoxal phosphate + Ammonia + Hydrogen peroxide (R00277, EC 1.4.3.5). Catalysed by pyridoxamine 5'-phosphate oxidase: CBP34_09600.
- Pyridoxamine <=> Pyridoxal. Pyridoxamine + H2O + Oxygen <=> Pyridoxal + Ammonia + Hydrogen peroxide (R01710, EC 1.4.3.5). Catalysed by pyridoxamine 5'-phosphate oxidase: CBP34_09600.
